Thiamine metabolism in Streptococcus mutans TCI 234
Subsystem of AGORA2 Streptococcus mutans TCI 234, a genome-scale metabolic model of Streptococcus mutans TCI 234, version 2.01. It holds 6 reactions and 9 genes.

reaction | equation | compartment | EC | gene rule | PMID
PMPK: phosphomethylpyrimidine kinase | 4-Amino-2-methyl-5-phosphomethylpyrimidine + ATP => 2-Methyl-4-amino-5-hydroxymethylpyrimidine diphosphate + ADP | cytosol | 2.7.4.7 | WP_019319005.1 | -
THMTP: Thiamine-Triphosphatase | H2O + thiamine(1+) triphosphate(4-) => H+ + phosphate + Thiamine diphosphate | cytosol | 3.6.1.28 | hisE [WP_002263183.1] | -
THZPSN: thiazole phosphate synthesis | ATP + L-cysteine + 1-deoxy-D-xylulose 5-phosphate + L-tyrosine => 4-Hydroxy-benzyl alcohol + 4-Methyl-5-(2-phosphoethyl)-thiazole + L-alanine + AMP + CO2 + H2O + H+ + Diphosphate | cytosol | - | unknown genes and (KAI_RS0104595 or WP_019319040.1) and unknown genes | -
TMDPK: Thiamin Pyrophosphokinase (Ec 2.7.6.2) | ATP + Thiamin => AMP + H+ + Thiamine diphosphate | cytosol | 2.7.6.2 | KAI_RS0101525 | -
TMN: thiaminase | H2O + Thiamin => 4-Amino-5-hydroxymethyl-2-methylpyrimidine + 4-Methyl-5-(2-hydroxyethyl)-thiazole + H+ | cytosol | 3.5.99.2 | WP_019313897.1 or KAI_RS0102815 | -
TMPK: thiamine-phosphate kinase | ATP + Thiamin monophosphate => ADP + Thiamine diphosphate | cytosol | 2.7.4.16 | KAI_RS0104105 or WP_002293499.1 | -